A KEGG organism pathway
Organism: Brachybacterium kimchii (Prokaryotes > Bacteria > Actinomycetota > Brachybacterium)
The steps and any description are KEGG's general ones. This genome's genes are matched to them by orthology.

Reaction sequence 1 (genes listed for only part of it)
1) Acetyl-CoA => Malonyl-CoA. ATP + Acetyl-CoA + HCO3- <=> ADP + Orthophosphate + Malonyl-CoA (R00742, EC 6.4.1.2). Catalysed by acetyl-CoA/propionyl-CoA/long-chain acyl-CoA carboxylase, biotin carboxylase, biotin carboxyl carrier protein: M4486_01400.
2) Malonyl-CoA => Malonyl-[acyl-carrier protein]. Malonyl-CoA + Acyl-carrier protein <=> CoA + Malonyl-[acyl-carrier protein] (R01626, EC 2.3.1.39). Catalysed by [acyl-carrier-protein] S-malonyltransferase: M4486_04835.
3) From the substrate of step 1: Acetyl-CoA => Acetyl-[acyl-carrier protein]. Reaction R01624. No gene is listed for this step.
4) Acetyl-[acyl-carrier protein] + Malonyl-[acyl-carrier protein] => Acetoacetyl-[acp]. Acetyl-[acyl-carrier protein] + Malonyl-[acyl-carrier protein] <=> Acetoacetyl-[acp] + CO2 + Acyl-carrier protein (R04355, EC 2.3.1.179). Catalysed by 3-oxoacyl-[acyl-carrier-protein] synthase II: M4486_04820.
Alternative to steps 3-4: Acetyl-CoA + Malonyl-[acyl-carrier protein] => Acetoacetyl-[acp]. Acetyl-CoA + Malonyl-[acyl-carrier protein] <=> Acetoacetyl-[acp] + CoA + CO2 (R10707, EC 2.3.1.180). Catalysed by 3-oxoacyl-[acyl-carrier-protein] synthase III: M4486_04830, M4486_11035.

Further reactions
Acetoacetyl-[acp] => (3R)-3-Hydroxybutanoyl-[acyl-carrier protein]. (3R)-3-Hydroxybutanoyl-[acyl-carrier protein] + NADP+ <=> Acetoacetyl-[acp] + NADPH + H+ (R04533, EC 1.1.1.100). Catalysed by 3-oxoacyl-[acyl-carrier protein] reductase: M4486_00250, M4486_05570, M4486_13030.
Butyryl-[acp] + Malonyl-[acyl-carrier protein] => 3-Oxohexanoyl-[acp]. Butyryl-[acp] + Malonyl-[acyl-carrier protein] <=> 3-Oxohexanoyl-[acp] + CO2 + Acyl-carrier protein (R04952, EC 2.3.1.179). Catalysed by 3-oxoacyl-[acyl-carrier-protein] synthase II: M4486_04820.
3-Oxohexanoyl-[acp] => (3R)-3-Hydroxyhexanoyl-[acyl-carrier protein]. (3R)-3-Hydroxyhexanoyl-[acyl-carrier protein] + NADP+ <=> 3-Oxohexanoyl-[acp] + NADPH + H+ (R04953, EC 1.1.1.100). Catalysed by 3-oxoacyl-[acyl-carrier protein] reductase: M4486_00250, M4486_05570, M4486_13030.
Hexanoyl-[acp] + Malonyl-[acyl-carrier protein] => 3-Oxooctanoyl-[acp]. Hexanoyl-[acp] + Malonyl-[acyl-carrier protein] <=> 3-Oxooctanoyl-[acp] + CO2 + Acyl-carrier protein (R04957, EC 2.3.1.179). Catalysed by 3-oxoacyl-[acyl-carrier-protein] synthase II: M4486_04820.
3-Oxooctanoyl-[acp] => (3R)-3-Hydroxyoctanoyl-[acyl-carrier protein]. (3R)-3-Hydroxyoctanoyl-[acyl-carrier protein] + NADP+ <=> 3-Oxooctanoyl-[acp] + NADPH + H+ (R04536, EC 1.1.1.100). Catalysed by 3-oxoacyl-[acyl-carrier protein] reductase: M4486_00250, M4486_05570, M4486_13030.
Octanoyl-[acp] + Malonyl-[acyl-carrier protein] => 3-Oxodecanoyl-[acp]. Octanoyl-[acp] + Malonyl-[acyl-carrier protein] <=> 3-Oxodecanoyl-[acp] + CO2 + Acyl-carrier protein (R04960, EC 2.3.1.179). Catalysed by 3-oxoacyl-[acyl-carrier-protein] synthase II: M4486_04820.
3-Oxodecanoyl-[acp] => (3R)-3-Hydroxydecanoyl-[acyl-carrier protein]. (3R)-3-Hydroxydecanoyl-[acyl-carrier protein] + NADP+ <=> 3-Oxodecanoyl-[acp] + NADPH (R04534, EC 1.1.1.100). Catalysed by 3-oxoacyl-[acyl-carrier protein] reductase: M4486_00250, M4486_05570, M4486_13030.
Decanoyl-[acp] + Malonyl-[acyl-carrier protein] => 3-Oxododecanoyl-[acp]. Decanoyl-[acp] + Malonyl-[acyl-carrier protein] <=> 3-Oxododecanoyl-[acp] + CO2 + Acyl-carrier protein (R04963, EC 2.3.1.179). Catalysed by 3-oxoacyl-[acyl-carrier-protein] synthase II: M4486_04820.
3-Oxododecanoyl-[acp] => (3R)-3-Hydroxydodecanoyl-[acyl-carrier protein]. (3R)-3-Hydroxydodecanoyl-[acyl-carrier protein] + NADP+ <=> 3-Oxododecanoyl-[acp] + NADPH + H+ (R04964, EC 1.1.1.100). Catalysed by 3-oxoacyl-[acyl-carrier protein] reductase: M4486_00250, M4486_05570, M4486_13030.
Dodecanoyl-[acyl-carrier protein] + Malonyl-[acyl-carrier protein] => 3-Oxotetradecanoyl-[acp]. Dodecanoyl-[acyl-carrier protein] + Malonyl-[acyl-carrier protein] <=> 3-Oxotetradecanoyl-[acp] + CO2 + Acyl-carrier protein (R04726, EC 2.3.1.179). Catalysed by 3-oxoacyl-[acyl-carrier-protein] synthase II: M4486_04820.
3-Oxotetradecanoyl-[acp] => (3R)-3-Hydroxytetradecanoyl-[acyl-carrier protein]. (3R)-3-Hydroxytetradecanoyl-[acyl-carrier protein] + NADP+ <=> 3-Oxotetradecanoyl-[acp] + NADPH + H+ (R04566, EC 1.1.1.100). Catalysed by 3-oxoacyl-[acyl-carrier protein] reductase: M4486_00250, M4486_05570, M4486_13030.
Tetradecanoyl-[acp] + Malonyl-[acyl-carrier protein] => 3-Oxohexadecanoyl-[acp]. Tetradecanoyl-[acp] + Malonyl-[acyl-carrier protein] <=> 3-Oxohexadecanoyl-[acp] + CO2 + Acyl-carrier protein (R04968, EC 2.3.1.179). Catalysed by 3-oxoacyl-[acyl-carrier-protein] synthase II: M4486_04820.
3-Oxohexadecanoyl-[acp] => (3R)-3-Hydroxypalmitoyl-[acyl-carrier protein]. (3R)-3-Hydroxypalmitoyl-[acyl-carrier protein] + NADP+ <=> 3-Oxohexadecanoyl-[acp] + NADPH + H+ (R04543, EC 1.1.1.100). Catalysed by 3-oxoacyl-[acyl-carrier protein] reductase: M4486_00250, M4486_05570, M4486_13030.
Palmitoyl-CoA => trans-Hexadec-2-enoyl-CoA. Palmitoyl-CoA + FAD <=> trans-Hexadec-2-enoyl-CoA + FADH2 (R01279, EC 1.3.3.6). Catalysed by acyl-CoA oxidase: M4486_00235.
Tetradecanoyl-CoA => trans-Tetradec-2-enoyl-CoA. Tetradecanoyl-CoA + FAD <=> trans-Tetradec-2-enoyl-CoA + FADH2 (R03990, EC 1.3.3.6). Catalysed by acyl-CoA oxidase: M4486_00235.
Lauroyl-CoA => 2-trans-Dodecenoyl-CoA. Lauroyl-CoA + FAD <=> 2-trans-Dodecenoyl-CoA + FADH2 (R03857, EC 1.3.3.6). Catalysed by acyl-CoA oxidase: M4486_00235.
Decanoyl-CoA => trans-Dec-2-enoyl-CoA. Decanoyl-CoA + FAD <=> trans-Dec-2-enoyl-CoA + FADH2 (R04754, EC 1.3.3.6). Catalysed by acyl-CoA oxidase: M4486_00235.
Octanoyl-CoA => trans-Oct-2-enoyl-CoA. Octanoyl-CoA + FAD <=> trans-Oct-2-enoyl-CoA + FADH2 (R03777, EC 1.3.3.6). Catalysed by acyl-CoA oxidase: M4486_00235.
Hexanoyl-CoA => trans-Hex-2-enoyl-CoA. Hexanoyl-CoA + FAD <=> trans-Hex-2-enoyl-CoA + FADH2 (R04751, EC 1.3.3.6). Catalysed by acyl-CoA oxidase: M4486_00235.
3-Oxohexanoyl-CoA <=> Butanoyl-CoA + Acetyl-CoA. Acetyl-CoA + Butanoyl-CoA <=> CoA + 3-Oxohexanoyl-CoA (R01177, EC 2.3.1.9). Catalysed by acetyl-CoA C-acetyltransferase: M4486_00245, M4486_15775.
Butanoyl-CoA <=> Crotonoyl-CoA. Butanoyl-CoA + FAD <=> FADH2 + Crotonoyl-CoA (R01175, EC 1.3.3.6). Catalysed by acyl-CoA oxidase: M4486_00235.
Acetoacetyl-CoA <=> Acetyl-CoA. 2 Acetyl-CoA <=> CoA + Acetoacetyl-CoA (R00238, EC 2.3.1.9). Catalysed by acetyl-CoA C-acetyltransferase: M4486_00245, M4486_15775.
(6Z,9Z,12Z,15Z,18Z,21Z)-Tetracosahexaenoyl-CoA => (2E,6Z,9Z,12Z,15Z,18Z,21Z)-Tetracosaheptaenoyl-CoA. (6Z,9Z,12Z,15Z,18Z,21Z)-Tetracosahexaenoyl-CoA + Oxygen <=> (2E,6Z,9Z,12Z,15Z,18Z,21Z)-Tetracosaheptaenoyl-CoA + Hydrogen peroxide (R07934, EC 1.3.3.6). Catalysed by acyl-CoA oxidase: M4486_00235.
(6Z,9Z,12Z,15Z,18Z)-Tetracosapentaenoyl-CoA => (2E,6Z,9Z,12Z,15Z,18Z)-Tetracosahexaenoyl-CoA. (6Z,9Z,12Z,15Z,18Z)-Tetracosapentaenoyl-CoA + Oxygen <=> (2E,6Z,9Z,12Z,15Z,18Z)-Tetracosahexaenoyl-CoA + Hydrogen peroxide (R07950, EC 1.3.3.6). Catalysed by acyl-CoA oxidase: M4486_00235.
Hexadecanoic acid => Palmitoyl-CoA. ATP + Hexadecanoic acid + CoA <=> AMP + Palmitoyl-CoA + Diphosphate (R01280, EC 6.2.1.3). Catalysed by long-chain-fatty-acid---CoA ligase: M4486_06575.
Hexadecanoyl-[acp] => 3-Oxostearoyl-[acp]. Hexadecanoyl-[acp] + Malonyl-[acyl-carrier protein] <=> 3-Oxostearoyl-[acp] + Acyl-carrier protein + CO2 (R07762, EC 2.3.1.179). Catalysed by 3-oxoacyl-[acyl-carrier-protein] synthase II: M4486_04820.
3-Oxostearoyl-[acp] => (3R)-3-Hydroxyoctadecanoyl-[acyl-carrier protein]. 3-Oxostearoyl-[acp] + NADPH + H+ <=> (3R)-3-Hydroxyoctadecanoyl-[acyl-carrier protein] + NADP+ (R07763, EC 1.1.1.100). Catalysed by 3-oxoacyl-[acyl-carrier protein] reductase: M4486_00250, M4486_05570, M4486_13030.

Name of this pathway: Fatty acid metabolism - Brachybacterium kimchii
KEGG pathway bki01212
Class: Pathway map

Modules complete in this genome
beta-Oxidation, acyl-CoA synthesis (M00086)
